# Polyketide sugar unit biosynthesis - Escherichia coli LY180
KEGG pathway ecol00523
Organism: Escherichia coli LY180 (Prokaryotes > Bacteria > Enterobacteria > Escherichia)
The steps and any description are KEGG's general ones. This genome's genes are matched to them by orthology.
Class: Metabolism > Metabolism of terpenoids and polyketides

## dTDP-L-Rha biosynthesis, Glc-1P => dTDP-L-Rha (module M00793, partly present)
1) D-Glucose 1-phosphate => dTDP-glucose. dTTP + D-Glucose 1-phosphate <=> Diphosphate + dTDP-glucose (R02328, EC 2.7.7.24). Catalysed by glucose-1-phosphate thymidylyltransferase: LY180_19620.
2) dTDP-glucose => dTDP-4-oxo-6-deoxy-D-glucose. dTDP-glucose <=> dTDP-4-oxo-6-deoxy-D-glucose + H2O (R06513, EC 4.2.1.46). Catalysed by dTDP-glucose 4,6-dehydratase: LY180_19615.
3) dTDP-4-oxo-6-deoxy-D-glucose => dTDP-4-dehydro-beta-L-rhamnose. Reaction R06514. No gene is listed for this step.
4) dTDP-4-dehydro-beta-L-rhamnose => dTDP-L-rhamnose. Reaction R02777. No gene is listed for this step.
